Pathway: Nicotinate and nicotinamide metabolism - Streptomyces sp. SM17
KEGG pathway stsm00760
Organism: Streptomyces sp. SM17 (Prokaryotes > Bacteria > Actinomycetota > Streptomyces)
Genes are placed on KEGG's reference pathway by orthology. The organism may not use every step.
Only part of this genome's gene assignments is listed here.
Class: Metabolism > Metabolism of cofactors and vitamins

[Reactions]
- Maleic acid <=> Fumarate (R01087, EC 5.2.1.1). Catalysed by maleate isomerase: B9S66_21120.
